# Microbial metabolism in diverse environments - Helicobacter pylori oki154
KEGG pathway hpye01120
Organism: Helicobacter pylori oki154 (Prokaryotes > Bacteria > Campylobacterota > Helicobacter)
The steps and any description are KEGG's general ones. This genome's genes are matched to them by orthology.
Class: Pathway map

Pentose phosphate pathway, non-oxidative phase, fructose-6P => ribose-5P (module M00007, complete in this genome)
1) D-Fructose 6-phosphate + D-Glyceraldehyde 3-phosphate <=> D-Erythrose 4-phosphate + D-Xylulose 5-phosphate (R01067, EC 2.2.1.1). Catalysed by transketolase: HPOKI154_01905.
2) D-Erythrose 4-phosphate + D-Fructose 6-phosphate <=> Sedoheptulose 7-phosphate + D-Glyceraldehyde 3-phosphate. Sedoheptulose 7-phosphate + D-Glyceraldehyde 3-phosphate <=> D-Erythrose 4-phosphate + D-Fructose 6-phosphate (R08575, EC 2.2.1.2). Catalysed by transaldolase: HPOKI154_07480.
3) Sedoheptulose 7-phosphate + D-Glyceraldehyde 3-phosphate <=> D-Ribose 5-phosphate + D-Xylulose 5-phosphate (R01641, EC 2.2.1.1). Catalysed by transketolase: HPOKI154_01905.
4) D-Xylulose 5-phosphate <=> D-Ribulose 5-phosphate. D-Ribulose 5-phosphate <=> D-Xylulose 5-phosphate (R01529, EC 5.1.3.1). Catalysed by ribulose-phosphate 3-epimerase: HPOKI154_07765.
5) D-Ribulose 5-phosphate <=> D-Ribose 5-phosphate. D-Ribose 5-phosphate <=> D-Ribulose 5-phosphate (R01056, EC 5.3.1.6). Catalysed by ribose 5-phosphate isomerase B: HPOKI154_02945.

Entner-Doudoroff pathway, glucose-6P => glyceraldehyde-3P + pyruvate (module M00008, complete in this genome)
1) beta-D-Glucose 6-phosphate <=> D-Glucono-1,5-lactone 6-phosphate. beta-D-Glucose 6-phosphate + NADP+ <=> D-Glucono-1,5-lactone 6-phosphate + NADPH + H+ (R02736, EC 1.1.1.363, 1.1.1.49). Catalysed by glucose-6-phosphate 1-dehydrogenase: HPOKI154_05480.
2) D-Glucono-1,5-lactone 6-phosphate <=> 6-Phospho-D-gluconate. D-Glucono-1,5-lactone 6-phosphate + H2O <=> 6-Phospho-D-gluconate (R02035, EC 3.1.1.31). Catalysed by 6-phosphogluconolactonase: HPOKI154_05485.
3) 6-Phospho-D-gluconate <=> 2-Dehydro-3-deoxy-6-phospho-D-gluconate. 6-Phospho-D-gluconate <=> 2-Dehydro-3-deoxy-6-phospho-D-gluconate + H2O (R02036, EC 4.2.1.12). Catalysed by phosphogluconate dehydratase: HPOKI154_05475.
4) 2-Dehydro-3-deoxy-6-phospho-D-gluconate <=> D-Glyceraldehyde 3-phosphate + Pyruvate (R05605, EC 4.1.2.14). Catalysed by 2-dehydro-3-deoxyphosphogluconate aldolase / (4S)-4-hydroxy-2-oxoglutarate aldolase: HPOKI154_05470.

Phosphate acetyltransferase-acetate kinase pathway, acetyl-CoA => acetate (module M00579, complete in this genome)
1) Acetyl-CoA <=> Acetyl phosphate. Acetyl-CoA + Orthophosphate <=> CoA + Acetyl phosphate (R00230, EC 2.3.1.8). Catalysed by phosphate acetyltransferase: HPOKI154_04605.
2) Acetyl phosphate <=> Acetate. ATP + Acetate <=> ADP + Acetyl phosphate (R00315, EC 2.7.2.1). Catalysed by acetate kinase: HPOKI154_04600.

Reductive pentose phosphate cycle (Calvin cycle) (module M00165, partly present)
1) CO2 + D-Ribulose 1,5-bisphosphate <=> 3-Phospho-D-glycerate. Reaction R00024. No gene is listed for this step.
2) 3-Phospho-D-glycerate <=> 3-Phospho-D-glyceroyl phosphate. ATP + 3-Phospho-D-glycerate <=> ADP + 3-Phospho-D-glyceroyl phosphate (R01512, EC 2.7.2.3). Catalysed by phosphoglycerate kinase: pgk (HPOKI154_06810).
3) 3-Phospho-D-glyceroyl phosphate <=> D-Glyceraldehyde 3-phosphate. D-Glyceraldehyde 3-phosphate + Orthophosphate + NAD+ <=> 3-Phospho-D-glyceroyl phosphate + NADH + H+ (R01061, EC 1.2.1.12). Catalysed by glyceraldehyde 3-phosphate dehydrogenase (phosphorylating): HPOKI154_04680, HPOKI154_06815.
4) D-Glyceraldehyde 3-phosphate <=> Glycerone phosphate (R01015, EC 5.3.1.1). Catalysed by triosephosphate isomerase (TIM): HPOKI154_01045.
5) D-Glyceraldehyde 3-phosphate + Glycerone phosphate <=> D-Fructose 1,6-bisphosphate. D-Fructose 1,6-bisphosphate <=> Glycerone phosphate + D-Glyceraldehyde 3-phosphate (R01068, EC 4.1.2.13). Catalysed by fructose-bisphosphate aldolase, class II: HPOKI154_00960.
6) D-Fructose 1,6-bisphosphate <=> D-Fructose 6-phosphate. D-Fructose 1,6-bisphosphate + H2O <=> D-Fructose 6-phosphate + Orthophosphate (R00762, EC 3.1.3.11). Catalysed by fructose-1,6-bisphosphatase I: HPOKI154_07770.
7) D-Fructose 6-phosphate + D-Glyceraldehyde 3-phosphate <=> D-Erythrose 4-phosphate + D-Xylulose 5-phosphate. Reaction R01067 (HPOKI154_01905), as in step 1 of module M00007.
8) D-Erythrose 4-phosphate + Glycerone phosphate <=> Sedoheptulose 1,7-bisphosphate. Sedoheptulose 1,7-bisphosphate <=> Glycerone phosphate + D-Erythrose 4-phosphate (R01829, EC 4.1.2.13). Catalysed by fructose-bisphosphate aldolase, class II: HPOKI154_00960.
9) From the product of step 7: D-Erythrose 4-phosphate + D-Fructose 6-phosphate <=> Sedoheptulose 7-phosphate + D-Glyceraldehyde 3-phosphate. Reaction R08575 (HPOKI154_07480), as in step 2 of module M00007.
10) From the product of step 8: Sedoheptulose 1,7-bisphosphate <=> Sedoheptulose 7-phosphate. Reaction R01845. No gene is listed for this step.
11) Sedoheptulose 7-phosphate + D-Glyceraldehyde 3-phosphate <=> D-Ribose 5-phosphate + D-Xylulose 5-phosphate. Reaction R01641 (HPOKI154_01905), as in step 3 of module M00007.
12) D-Ribose 5-phosphate <=> D-Ribulose 5-phosphate. Reaction R01056 (HPOKI154_02945), as in step 5 of module M00007.
13) From the product of step 11: D-Xylulose 5-phosphate <=> D-Ribulose 5-phosphate. Reaction R01529 (HPOKI154_07765), as in step 4 of module M00007.
14) D-Ribulose 5-phosphate <=> D-Ribulose 1,5-bisphosphate. Reaction R01523. No gene is listed for this step.

Pentose phosphate pathway (Pentose phosphate cycle) (module M00004, partly present)
1) beta-D-Glucose 6-phosphate <=> D-Glucono-1,5-lactone 6-phosphate. Reaction R02736 (HPOKI154_05480), as in step 1 of module M00008. Alternatively: beta-D-Glucose 6-phosphate + NAD+ <=> D-Glucono-1,5-lactone 6-phosphate + NADH + H+ (R10907, EC 1.1.1.363). Catalysed by glucose-6-phosphate 1-dehydrogenase: HPOKI154_05480.
2) D-Glucono-1,5-lactone 6-phosphate <=> 6-Phospho-D-gluconate. Reaction R02035 (HPOKI154_05485), as in step 2 of module M00008.
3) 6-Phospho-D-gluconate <=> D-Ribulose 5-phosphate. Reaction R01528 or R10221. No gene is listed for this step.
4) D-Ribulose 5-phosphate <=> D-Xylulose 5-phosphate. Reaction R01529 (HPOKI154_07765), as in step 4 of module M00007.
5) From the product of step 3: D-Ribulose 5-phosphate <=> D-Ribose 5-phosphate. Reaction R01056 (HPOKI154_02945), as in step 5 of module M00007.
6) D-Ribose 5-phosphate + D-Xylulose 5-phosphate <=> Sedoheptulose 7-phosphate + D-Glyceraldehyde 3-phosphate. Reaction R01641 (HPOKI154_01905), as in step 3 of module M00007.
7) Sedoheptulose 7-phosphate + D-Glyceraldehyde 3-phosphate <=> D-Erythrose 4-phosphate + D-Fructose 6-phosphate. Reaction R08575 (HPOKI154_07480), as in step 2 of module M00007.
8) D-Erythrose 4-phosphate + D-Xylulose 5-phosphate <=> D-Fructose 6-phosphate + D-Glyceraldehyde 3-phosphate. Reaction R01067 (HPOKI154_01905), as in step 1 of module M00007.
9) D-Fructose 6-phosphate <=> alpha-D-Glucose 6-phosphate. alpha-D-Glucose 6-phosphate <=> D-Fructose 6-phosphate (R13199, EC 5.3.1.9). Catalysed by glucose-6-phosphate isomerase: HPOKI154_05815.
10) alpha-D-Glucose 6-phosphate <=> beta-D-Glucose 6-phosphate (R02739, EC 5.3.1.9). Catalysed by glucose-6-phosphate isomerase: HPOKI154_05815.

Reductive citrate cycle (Arnon-Buchanan cycle) (module M00173, partly present)
1) Acetyl-CoA <=> Pyruvate. 2 Reduced ferredoxin + Acetyl-CoA + CO2 + 2 H+ <=> 2 Oxidized ferredoxin + Pyruvate + CoA (R01196, EC 1.2.7.1, 1.2.7.11). Catalysed by pyruvate ferredoxin oxidoreductase alpha subunit: porA (HPOKI154_05530); pyruvate ferredoxin oxidoreductase beta subunit: HPOKI154_05535; pyruvate ferredoxin oxidoreductase delta subunit: porD (HPOKI154_05525); pyruvate ferredoxin oxidoreductase gamma subunit: porC (HPOKI154_05520); 2-oxoglutarate/2-oxoacid ferredoxin oxidoreductase subunit alpha: HPOKI154_03025; 2-oxoglutarate/2-oxoacid ferredoxin oxidoreductase subunit beta: HPOKI154_03030. Alternatively: Pyruvate + CoA + Oxidized flavodoxin <=> Acetyl-CoA + CO2 + Reduced flavodoxin (R10866, EC 1.2.8.1). Catalysed by pyruvate synthase (flavodoxin) subunit C: porC; pyruvate synthase (flavodoxin) subunit D: porD.
2) Pyruvate <=> Phosphoenolpyruvate. ATP + Pyruvate + H2O <=> AMP + Phosphoenolpyruvate + Orthophosphate (R00199, EC 2.7.9.2). Catalysed by pyruvate, water dikinase: HPOKI154_00680.
3) Phosphoenolpyruvate <=> Oxaloacetate. Reaction R00345. No gene is listed for this step.
4) Oxaloacetate <=> (S)-Malate. Reaction R00342. No gene is listed for this step.
5) (S)-Malate <=> Fumarate. (S)-Malate <=> Fumarate + H2O (R01082, EC 4.2.1.2). Catalysed by fumarate hydratase, class II: fumC (HPOKI154_06710).
6) Fumarate <=> Succinate. Quinone + Succinate <=> Hydroquinone + Fumarate (R02164, EC 1.3.5.1). Catalysed by succinate dehydrogenase flavoprotein subunit: HPOKI154_01035; succinate dehydrogenase iron-sulfur subunit: frdB (HPOKI154_01030); succinate dehydrogenase subunit C: HPOKI154_01040.
7) Succinate <=> Succinyl-CoA. Reaction R00405. No gene is listed for this step.
8) Succinyl-CoA <=> 2-Oxoglutarate. 2 Reduced ferredoxin + Succinyl-CoA + CO2 + 2 H+ <=> 2 Oxidized ferredoxin + 2-Oxoglutarate + CoA (R01197, EC 1.2.7.11, 1.2.7.3). Catalysed by 2-oxoglutarate/2-oxoacid ferredoxin oxidoreductase subunit alpha: HPOKI154_03025; 2-oxoglutarate/2-oxoacid ferredoxin oxidoreductase subunit beta: HPOKI154_03030; 2-oxoglutarate ferredoxin oxidoreductase subunit delta: HPOKI154_03020; 2-oxoglutarate ferredoxin oxidoreductase subunit gamma: oorC (HPOKI154_03035).
9) 2-Oxoglutarate <=> Isocitrate. Isocitrate + NADP+ <=> 2-Oxoglutarate + CO2 + NADPH + H+ (R00267, EC 1.1.1.42). Catalysed by isocitrate dehydrogenase: HPOKI154_07900.
10) Isocitrate <=> cis-Aconitate. Isocitrate <=> cis-Aconitate + H2O (R01900, EC 4.2.1.3). Catalysed by aconitate hydratase 2 / 2-methylisocitrate dehydratase: HPOKI154_03965.
11) cis-Aconitate <=> Citrate. Citrate <=> cis-Aconitate + H2O (R01325, EC 4.2.1.3). Catalysed by aconitate hydratase 2 / 2-methylisocitrate dehydratase: HPOKI154_03965.
12) Citrate <=> (3S)-Citryl-CoA. Reaction R01322. No gene is listed for this step.
13) (3S)-Citryl-CoA <=> Oxaloacetate + Acetyl-CoA. Reaction R00354. No gene is listed for this step.

Further reactions
Acetyl-CoA <=> Malonyl-CoA. ATP + Acetyl-CoA + HCO3- <=> ADP + Orthophosphate + Malonyl-CoA (R00742, EC 6.4.1.2). Catalysed by acetyl-CoA carboxylase, biotin carboxylase subunit: HPOKI154_05390; acetyl-CoA carboxylase carboxyl transferase subunit alpha: HPOKI154_02860; acetyl-CoA carboxylase carboxyl transferase subunit beta: HPOKI154_04845; acetyl-CoA carboxylase biotin carboxyl carrier protein: HPOKI154_05385.
Acetoacetyl-CoA <=> Acetyl-CoA. 2 Acetyl-CoA <=> CoA + Acetoacetyl-CoA (R00238, EC 2.3.1.9). Catalysed by acetyl-CoA C-acetyltransferase: HPOKI154_03515.
2-Hydroxymuconate <=> gamma-Oxalocrotonate (R03966, EC 5.3.2.6). Catalysed by 4-oxalocrotonate tautomerase: HPOKI154_04695.
2-Hydroxy-5-methyl-cis,cis-muconate <=> 2-Oxo-5-methyl-cis-muconate (R05389, EC 5.3.2.6). Catalysed by 4-oxalocrotonate tautomerase: HPOKI154_04695.
Oxaloacetate + Acetyl-CoA <=> Citrate. Citrate + CoA <=> Acetyl-CoA + H2O + Oxaloacetate (R00351, EC 2.3.3.1). Catalysed by citrate synthase: gltA (HPOKI154_07905).
Isocitrate <=> Oxalosuccinate. Isocitrate + NADP+ <=> Oxalosuccinate + NADPH + H+ (R01899, EC 1.1.1.42). Catalysed by isocitrate dehydrogenase: HPOKI154_07900.
Oxalosuccinate <=> 2-Oxoglutarate. Oxalosuccinate <=> 2-Oxoglutarate + CO2 (R00268, EC 1.1.1.42). Catalysed by isocitrate dehydrogenase: HPOKI154_07900.
2-Oxoglutarate <=> L-Glutamate. L-Glutamate + NADP+ + H2O <=> 2-Oxoglutarate + Ammonia + NADPH + H+ (R00248, EC 1.4.1.4). Catalysed by glutamate dehydrogenase (NADP+): HPOKI154_05340.
Glycine <=> L-Serine. 5,10-Methylenetetrahydrofolate + Glycine + H2O <=> Tetrahydrofolate + L-Serine (R00945, EC 2.1.2.1). Catalysed by glycine hydroxymethyltransferase: HPOKI154_00995.
2-Phospho-D-glycerate <=> Phosphoenolpyruvate. 2-Phospho-D-glycerate <=> Phosphoenolpyruvate + H2O (R00658, EC 4.2.1.11). Catalysed by enolase 1/2/3: eno (HPOKI154_00850).
10-Formyltetrahydrofolate <=> 5,10-Methenyltetrahydrofolate. 5,10-Methenyltetrahydrofolate + H2O <=> 10-Formyltetrahydrofolate + H+ (R01655, EC 3.5.4.9). Catalysed by methylenetetrahydrofolate dehydrogenase (NADP+) / methenyltetrahydrofolate cyclohydrolase: HPOKI154_02960.
5,10-Methenyltetrahydrofolate <=> 5,10-Methylenetetrahydrofolate. 5,10-Methylenetetrahydrofolate + NADP+ <=> 5,10-Methenyltetrahydrofolate + NADPH (R01220, EC 1.5.1.5). Catalysed by methylenetetrahydrofolate dehydrogenase (NADP+) / methenyltetrahydrofolate cyclohydrolase: HPOKI154_02960.
L-Aspartate <=> 4-Phospho-L-aspartate. ATP + L-Aspartate <=> ADP + 4-Phospho-L-aspartate (R00480, EC 2.7.2.4). Catalysed by aspartate kinase: HPOKI154_06185.
4-Phospho-L-aspartate <=> L-Aspartate 4-semialdehyde. L-Aspartate 4-semialdehyde + Orthophosphate + NADP+ <=> 4-Phospho-L-aspartate + NADPH + H+ (R02291, EC 1.2.1.11). Catalysed by aspartate-semialdehyde dehydrogenase: HPOKI154_05960.
(Z)-But-2-ene-1,2,3-tricarboxylate <=> (2S,3R)-3-Hydroxybutane-1,2,3-tricarboxylate. (2S,3R)-3-Hydroxybutane-1,2,3-tricarboxylate <=> (Z)-But-2-ene-1,2,3-tricarboxylate + H2O (R04425, EC 4.2.1.99). Catalysed by aconitate hydratase 2 / 2-methylisocitrate dehydratase: HPOKI154_03965.
(S)-Malate <=> Oxaloacetate. (S)-Malate + Quinone <=> Oxaloacetate + Hydroquinone (R00361, EC 1.1.5.4). Catalysed by malate dehydrogenase (quinone): HPOKI154_00510.
Glycolate <=> Glyoxylate. Glycolate + Oxygen <=> Glyoxylate + Hydrogen peroxide (R00475, EC 1.1.3.15). Catalysed by glycolate dehydrogenase FAD-linked subunit: HPOKI154_02760.
Glycolate <=> Glyoxylate. Glycolate + Acceptor <=> Glyoxylate + Reduced acceptor (R00476, EC 1.1.99.14). Catalysed by glycolate dehydrogenase FAD-linked subunit: HPOKI154_02760.
L-Glutamate <=> L-Glutamyl-tRNA(Glu). tRNA(Glu) + L-Glutamate + ATP <=> L-Glutamyl-tRNA(Glu) + Diphosphate + AMP (R05578, EC 6.1.1.17). Catalysed by glutamyl-tRNA synthetase: HPOKI154_02380.
L-Glutamyl-tRNA(Glu) <=> (S)-4-Amino-5-oxopentanoate. L-Glutamyl-tRNA(Glu) + NADPH + H+ <=> (S)-4-Amino-5-oxopentanoate + tRNA(Glu) + NADP+ (R04109, EC 1.2.1.70). Catalysed by glutamyl-tRNA reductase: HPOKI154_01315.
(S)-4-Amino-5-oxopentanoate <=> 5-Aminolevulinate. 5-Aminolevulinate <=> (S)-4-Amino-5-oxopentanoate (R02272, EC 5.4.3.8). Catalysed by glutamate-1-semialdehyde 2,1-aminomutase: HPOKI154_01655.
5-Aminolevulinate <=> Porphobilinogen. 2 5-Aminolevulinate <=> Porphobilinogen + 2 H2O (R00036, EC 4.2.1.24). Catalysed by porphobilinogen synthase: HPOKI154_00895.
Porphobilinogen <=> Hydroxymethylbilane. 4 Porphobilinogen + H2O <=> Hydroxymethylbilane + 4 Ammonia (R00084, EC 2.5.1.61). Catalysed by hydroxymethylbilane synthase: HPOKI154_01305.
Hydroxymethylbilane <=> Uroporphyrinogen III. Hydroxymethylbilane <=> Uroporphyrinogen III + H2O (R03165, EC 4.2.1.75). Catalysed by uroporphyrinogen-III synthase: HPOKI154_06160.
3-Phospho-D-glycerate <=> 3-Phosphonooxypyruvate. 3-Phospho-D-glycerate + NAD+ <=> 3-Phosphonooxypyruvate + NADH + H+ (R01513, EC 1.1.1.95). Catalysed by D-3-phosphoglycerate dehydrogenase / 2-oxoglutarate reductase: HPOKI154_05250.
D-Ribose 5-phosphate <=> 5-Phospho-alpha-D-ribose 1-diphosphate. ATP + D-Ribose 5-phosphate <=> AMP + 5-Phospho-alpha-D-ribose 1-diphosphate (R01049, EC 2.7.6.1). Catalysed by ribose-phosphate pyrophosphokinase: HPOKI154_03765.
L-Serine <=> O-Acetyl-L-serine. L-Serine + Acetyl-CoA <=> O-Acetyl-L-serine + CoA (R00586, EC 2.3.1.30). Catalysed by serine O-acetyltransferase: HPOKI154_06095.
Hydrogen sulfide + O-Acetyl-L-serine <=> Acetate + L-Cysteine. O-Acetyl-L-serine + Hydrogen sulfide <=> L-Cysteine + Acetate (R00897, EC 2.5.1.47). Catalysed by cysteine synthase: HPOKI154_00620.
L-Serine <=> 5,10-Methylenetetrahydromethanopterin. L-Serine + 5,6,7,8-Tetrahydromethanopterin <=> 5,10-Methylenetetrahydromethanopterin + Glycine + H2O (R09099, EC 2.1.2.1). Catalysed by glycine hydroxymethyltransferase: HPOKI154_00995.
2-Phospho-D-glycerate <=> 3-Phospho-D-glycerate (R01518, EC 5.4.2.12). Catalysed by 2,3-bisphosphoglycerate-independent phosphoglycerate mutase: HPOKI154_04950.
alpha-D-Glucose 6-phosphate <=> beta-D-Fructose 6-phosphate (R02740, EC 5.3.1.9). Catalysed by glucose-6-phosphate isomerase: HPOKI154_05815.
4-Hydroxybenzoate <=> Phenol. 4-Hydroxybenzoate <=> Phenol + CO2 (R01238, EC 4.1.1.61). Catalysed by flavin prenyltransferase: HPOKI154_07385.
L-Aspartate 4-semialdehyde <=> (2S,4S)-4-Hydroxy-2,3,4,5-tetrahydrodipicolinate. L-Aspartate 4-semialdehyde + Pyruvate <=> (2S,4S)-4-Hydroxy-2,3,4,5-tetrahydrodipicolinate + H2O (R10147, EC 4.3.3.7). Catalysed by 4-hydroxy-tetrahydrodipicolinate synthase: HPOKI154_02280.
Urea <=> HCO3- + Ammonia. Urea + 2 H2O <=> HCO3- + 2 Ammonia (R13420, EC 3.5.1.5). Catalysed by urease subunit alpha: HPOKI154_00420; urease subunit gamma/beta: HPOKI154_00425.
Ammonia <=> L-Glutamine. ATP + L-Glutamate + Ammonia <=> ADP + Orthophosphate + L-Glutamine (R00253, EC 6.3.1.2). Catalysed by glutamine synthetase: glnA (HPOKI154_02780).
Acrylic acid <=> Acrylamide. Acrylic acid + Ammonia <=> Acrylamide + H2O (R05551, EC 3.5.1.4). Catalysed by amidase: amiE (HPOKI154_01595).
D-Glucose 1-phosphate <=> UDP-glucose. UTP + D-Glucose 1-phosphate <=> Diphosphate + UDP-glucose (R00289, EC 2.7.7.9). Catalysed by UTP--glucose-1-phosphate uridylyltransferase: HPOKI154_03305.
O-Phospho-L-serine <=> L-Serine. O-Phospho-L-serine + H2O <=> L-Serine + Orthophosphate (R00582, EC 3.1.3.3). Catalysed by phosphoserine phosphatase: HPOKI154_03335.
Ethanol <=> Acetaldehyde. Ethanol + NADP+ <=> Acetaldehyde + NADPH + H+ (R00746, EC 1.1.1.2). Catalysed by alcohol dehydrogenase (NADP+): HPOKI154_05495.
D-Fructose 1-phosphate <=> Glycerone phosphate. D-Fructose 1-phosphate <=> Glycerone phosphate + D-Glyceraldehyde (R02568, EC 4.1.2.13). Catalysed by fructose-bisphosphate aldolase, class II: HPOKI154_00960.
beta-D-Glucose <=> beta-D-Glucose 6-phosphate. ATP + beta-D-Glucose <=> ADP + beta-D-Glucose 6-phosphate (R01600, EC 2.7.1.2). Catalysed by glucokinase: HPOKI154_05490.
alpha-D-Glucose <=> alpha-D-Glucose 6-phosphate. ATP + alpha-D-Glucose <=> ADP + alpha-D-Glucose 6-phosphate (R01786, EC 2.7.1.2). Catalysed by glucokinase: HPOKI154_05490.
D-Glucose 1-phosphate <=> alpha-D-Glucose 6-phosphate (R00959, EC 5.4.2.2). Catalysed by phosphomannomutase / phosphoglucomutase: HPOKI154_06445.
L-Homoserine <=> O-Phospho-L-homoserine. ATP + L-Homoserine <=> ADP + O-Phospho-L-homoserine (R01771, EC 2.7.1.39). Catalysed by homoserine kinase: HPOKI154_02100.
O-Phospho-L-homoserine <=> L-Threonine. O-Phospho-L-homoserine + H2O <=> L-Threonine + Orthophosphate (R01466, EC 4.2.3.1). Catalysed by threonine synthase: HPOKI154_00575.
L-Homoserine <=> L-Aspartate 4-semialdehyde. L-Homoserine + NAD+ <=> L-Aspartate 4-semialdehyde + NADH + H+ (R01773, EC 1.1.1.3). Catalysed by homoserine dehydrogenase: HPOKI154_04195.
L-Homoserine <=> L-Aspartate 4-semialdehyde. L-Homoserine + NADP+ <=> L-Aspartate 4-semialdehyde + NADPH + H+ (R01775, EC 1.1.1.3). Catalysed by homoserine dehydrogenase: HPOKI154_04195.
Trimethylamine N-oxide <=> Trimethylamine. Trimethylamine + 2 Ferricytochrome c + H2O <=> Trimethylamine N-oxide + 2 Ferrocytochrome c + 2 H+ (R02560, EC 1.7.2.3). Catalysed by trimethylamine-N-oxide reductase (cytochrome c): HPOKI154_05195.
N-Succinyl-LL-2,6-diaminoheptanedioate <=> LL-2,6-Diaminoheptanedioate. N-Succinyl-LL-2,6-diaminoheptanedioate + H2O <=> Succinate + LL-2,6-Diaminoheptanedioate (R02734, EC 3.5.1.18). Catalysed by succinyl-diaminopimelate desuccinylase: HPOKI154_01160.
LL-2,6-Diaminoheptanedioate <=> meso-2,6-Diaminoheptanedioate (R02735, EC 5.1.1.7). Catalysed by diaminopimelate epimerase: HPOKI154_02905.
meso-2,6-Diaminoheptanedioate <=> L-Lysine. meso-2,6-Diaminoheptanedioate <=> L-Lysine + CO2 (R00451, EC 4.1.1.20). Catalysed by diaminopimelate decarboxylase: HPOKI154_01575.
L-Fuculose 1-phosphate <=> (S)-Lactaldehyde + Glycerone phosphate. L-Fuculose 1-phosphate <=> Glycerone phosphate + (S)-Lactaldehyde (R02262, EC 4.1.2.17). Catalysed by L-fuculose-phosphate aldolase: HPOKI154_00645.
D-Allose 6-phosphate <=> D-Allulose 6-phosphate (R09030, EC 5.3.1.6). Catalysed by ribose 5-phosphate isomerase B: HPOKI154_02945.
2,3,4,5-Tetrahydrodipicolinate <=> N-Succinyl-2-L-amino-6-oxoheptanedioate. Succinyl-CoA + 2,3,4,5-Tetrahydrodipicolinate + H2O <=> CoA + N-Succinyl-2-L-amino-6-oxoheptanedioate (R04365, EC 2.3.1.117). Catalysed by 2,3,4,5-tetrahydropyridine-2,6-dicarboxylate N-succinyltransferase: HPOKI154_03205.
2-Phenylacetamide <=> Phenylacetic acid. 2-Phenylacetamide + H2O <=> Phenylacetic acid + Ammonia (R02540, EC 3.5.1.4). Catalysed by amidase: amiE.
Benzamide <=> Benzoate. Benzamide + H2O <=> Benzoate + Ammonia (R05590, EC 3.5.1.4). Catalysed by amidase: amiE.
2,4-Diamino-6-nitrotoluene <=> 2,4-Diamino-6-hydroxylaminotoluene (R08034, EC 1.2.7.1). Catalysed by pyruvate ferredoxin oxidoreductase alpha subunit: porA; pyruvate ferredoxin oxidoreductase beta subunit: HPOKI154_05535; pyruvate ferredoxin oxidoreductase delta subunit: porD; pyruvate ferredoxin oxidoreductase gamma subunit: porC.

Modules complete in this genome
Pentose phosphate pathway, non-oxidative phase, fructose-6P => ribose-5P (M00007)
Entner-Doudoroff pathway, glucose-6P => glyceraldehyde-3P + pyruvate (M00008)
Phosphate acetyltransferase-acetate kinase pathway, acetyl-CoA => acetate (M00579)

Related pathways
Glycolysis / Gluconeogenesis; Citrate cycle (TCA cycle); Pentose phosphate pathway; Fructose and mannose metabolism; Purine metabolism; Glycine, serine and threonine metabolism; Lysine biosynthesis; Phenylalanine metabolism; Benzoate degradation; Pyruvate metabolism; Aminobenzoate degradation; Glyoxylate and dicarboxylate metabolism; Styrene degradation; Methane metabolism; Carbon fixation by Calvin cycle; Other carbon fixation pathways; Vitamin B6 metabolism; Nicotinate and nicotinamide metabolism; Nitrogen metabolism; Sulfur metabolism
